Reactions with no subsystem in Salmonella pullorum (strain RKS5078 / SGSC2294) (part 5 of 6)
Subsystem of Path2Models BMID000000140979, a genome-scale metabolic model of Salmonella pullorum (strain RKS5078 / SGSC2294). It holds 889 reactions and 576 genes.

580. (S)-Propane-1,2-diol:NAD+ oxidoreductase, EC 1.1.1.77
   H(+) + NADH(2-) + (S)-lactaldehyde ⇌ (S)-propane-1,2-diol + NAD(+)  (intracellular)
   Genes: MetaCyc_GH9O_3690_MONOMER

581. MNXR22552_i, EC 1.1.1.-
   NADH(2-) + CO(2) + D-ribulose 5-phosphate(2-) ⇌ 6-phosphonatooxy-D-gluconate + NAD(+)  (intracellular)

582. 4-(phosphonooxy)threonine:NAD oxidoreductase, EC 1.1.1.262
   NADH(2-) + 3-ammonio-2-oxopropyl phosphate(1-) + CO(2) ⇌ 4-(phosphonooxy)-L-threonine + NAD(+)  (intracellular)
   Genes: MetaCyc_GH9O_115_MONOMER or MetaCyc_GH9O_201_MONOMER

583. MNXR61444_i, EC 1.1.1.211, 1.1.1.35
   H(+) + NADH(2-) + 3-oxo-fatty acyl-CoA(4-) ⇌ a (3S)-3-hydroxyacyl-CoA + NAD(+)  (intracellular)
   Genes: MetaCyc_GH9O_4929_MONOMER

584. MNXR20333_i, EC 4.2.1.17, 4.2.1.74
   H2O + a trans-2-enoyl-CoA ⇌ a (3S)-3-hydroxyacyl-CoA  (intracellular)
   Genes: MetaCyc_GH9O_577_MONOMER

585. MNXR20609_i, EC 5.1.2.3
   a (3R)-3-hydroxyacyl-CoA ⇌ a (3S)-3-hydroxyacyl-CoA  (intracellular)
   Genes: MetaCyc_GH9O_4929_MONOMER

586. MNXR22918_i, EC 1.8.1.4
   H(+) + NADH(2-) + an [apo BCAA dehydrogenase E2 protein] N6-lipoyl-L-lysine ⇌ an [apo BCAA dehydrogenase E2 protein] N6-dihydrolipoyl-L-lysine + NAD(+)  (intracellular)
   Genes: MetaCyc_GH9O_191_MONOMER

587. MNXR61473_i, EC 1.8.1.4
   H(+) + NADH(2-) + a [lipoyl-carrier protein] N6-lipoyl-L-lysine ⇌ a [lipoyl-carrier protein] N6-dihydrolipoyl-L-lysine + NAD(+)  (intracellular)
   Genes: MetaCyc_GH9O_191_MONOMER

588. RXN-13872
   NAD(+) ⇌ cyclic ADP-ribose: C15H20N5O13P2 + nicotinamide  (intracellular)

589. RXN-13873
   cyclic ADP-ribose: C15H20N5O13P2 + H2O ⇌ ADP-D-ribose + H(+)  (intracellular)

590. Dihydrolipoamide:NAD+ oxidoreductase, EC 1.8.1.4
   H(+) + NADH(2-) + lipoamide ⇌ (R)-dihydrolipoamide + NAD(+)  (intracellular)
   Genes: MetaCyc_GH9O_191_MONOMER

591. MNXR22345_i, EC 1.1.1.35
   H(+) + NADH(2-) + 3-[(3aS,4S,5R,7aS)-5-hydroxy-7a-methyl-1-oxo-octahydro-1H-inden-4-yl]-3-oxopropanoyl-CoA ⇌ NAD(+) + 3-[(3aS,4S,5R,7aS)-5-hydroxy-7a-methyl-1-oxo-octahydro-1H-inden-4-yl]-3-hydroxypropanoyl-CoA  (intracellular)

592. MNXR22344_i, EC 4.2.1.-
   H2O + (2E)-3-[(3aS,4S,5R,7aS)-5-hydroxy-7a-methyl-1-oxo-octahydro-1H-inden-4-yl]prop-2-enoyl-CoA ⇌ 3-[(3aS,4S,5R,7aS)-5-hydroxy-7a-methyl-1-oxo-octahydro-1H-inden-4-yl]-3-hydroxypropanoyl-CoA  (intracellular)

593. acetyl-CoA:acetoin O-acetyltransferase, EC 2.3.1.190
   H(+) + NADH(2-) + acetyl-CoA(4-) + acetaldehyde ⇌ CoA + acetoin + NAD(+)  (intracellular)
   Genes: MetaCyc_GH9O_845_MONOMER

594. MNXR24085_i, EC 1.14.13.1
   2 H(+) + NADH(2-) + 5-chlorosalicylate + dioxygen ⇌ CO(2) + H2O + 4-chlorocatechol + NAD(+)  (intracellular)
   Genes: MetaCyc_GH9O_839_MONOMER

595. MNXR24084_i, EC 1.14.13.1
   2 H(+) + NADH(2-) + 4-chlorosalicylate + dioxygen ⇌ CO(2) + H2O + 4-chlorocatechol + NAD(+)  (intracellular)
   Genes: MetaCyc_GH9O_839_MONOMER

596. MNXR37884_i, EC 2.3.1.41
   CO(2) + a 3-oxo-myristoyl-[acp] + holo-[acyl-carrier protein] ⇌ a dodecanoyl-[acp] + a malonyl-[acp]  (intracellular)

597. MNXR37883_i, EC 2.3.1.41
   CO(2) + a 3-oxo-dodecanoyl-[acp] + holo-[acyl-carrier protein] ⇌ a decanoyl-[acp] + a malonyl-[acp]  (intracellular)

598. MNXR37881_i, EC 2.3.1.41
   CO(2) + a 3-oxo-octanoyl-[acp] + holo-[acyl-carrier protein] ⇌ a malonyl-[acp] + a hexanoyl-[acp]  (intracellular)

599. MNXR37315_i, EC 2.3.1.41
   a 3-oxo-cis-Δ7-tetradecenoyl-[acp] + CO(2) + holo-[acyl-carrier protein] ⇌ a cis-Δ5-dodecenoyl-[acp] + a malonyl-[acp]  (intracellular)

600. MNXR24132_i, EC 1.3.1.10
   H(+) + a trans-Δ3-cis-Δ5-dodecenoyl-[acp] + NADPH ⇌ a cis-Δ5-dodecenoyl-[acp] + NADP(+)  (intracellular)

601. MNXR32099_i, EC 1.3.1.54
   H(+) + NADPH + precorrin-6A ⇌ NADP(+) + precorrin-6B  (intracellular)
   Genes: MetaCyc_GH9O_1077_MONOMER

602. nitric oxide, NADPH2:oxygen oxidoreductase, EC 1.14.12.17
   H(+) + 2 nitrate + NADP(+) ⇌ 2 nitric oxide + 2 dioxygen + NADPH  (intracellular)
   Genes: MetaCyc_GH9O_371_MONOMER

603. MNXR22275_i, EC 1.7.9.-
   H2O + 2 an oxidized pseudoazurin + dinitrogen oxide ⇌ 2 H(+) + a reduced pseudoazurin + 2 nitric oxide  (intracellular)
   Genes: MetaCyc_GH9O_3524_MONOMER

604. MNXR62050_i, EC 1.7.2.5
   H2O + 2 ferricytochrome c + dinitrogen oxide ⇌ 2 H(+) + 2 a reduced c-type cytochrome + 2 nitric oxide  (intracellular)
   Genes: MetaCyc_GH9O_3523_MONOMER or MetaCyc_GH9O_3524_MONOMER

605. MNXR61999_i, EC 1.1.2.3
   (S)-lactate + 2 ferricytochrome c ⇌ 2 a reduced c-type cytochrome + pyruvate  (intracellular)
   Genes: MetaCyc_GH9O_4579_MONOMER

606. MNXR63083_i, EC 1.7.2.-
   3 H(+) + a reduced c-type cytochrome + nitric oxide ⇌ ferricytochrome c + hydroxylamine  (intracellular)

607. MNXR61914_i, EC 1.9.3.1
   2 H2O + 4 ferricytochrome c ⇌ 4 a reduced c-type cytochrome + dioxygen  (intracellular)

608. MNXR62554_i, EC 1.7.2.4
   H2O + 2 ferricytochrome c + dinitrogen ⇌ 2 H(+) + 2 a reduced c-type cytochrome + dinitrogen oxide  (intracellular)

609. MNXR61471_i, EC 1.7.2.2
   7 H(+) + nitrite + 6 a reduced c-type cytochrome ⇌ NH4(+) + 2 H2O + 6 ferricytochrome c  (intracellular)
   Genes: MetaCyc_GH9O_4314_MONOMER

610. MNXR62051_i, EC 1.7.2.1
   H2O + nitric oxide + ferricytochrome c ⇌ 2 H(+) + nitrite + a reduced c-type cytochrome  (intracellular)
   Genes: MetaCyc_GH9O_4314_MONOMER

611. MNXR62049_i, EC 1.9.6.1
   nitrite + ferricytochrome ⇌ nitrate + ferrocytochrome  (intracellular)
   Genes: MetaCyc_GH9O_731_MONOMER

612. MNXR24220_i, EC 1.7.2.2
   7 H(+) + nitrite + 6 a reduced cytochrome c552 ⇌ 6 an oxidized cytochrome c552 + NH4(+) + 2 H2O  (intracellular)
   Genes: MetaCyc_GH9O_4314_MONOMER or MetaCyc_GH9O_5266_MONOMER

613. MNXR24226_i
   H(+) + NH4(+) ⇌ NH4(+)  (intracellular)

614. MNXR21397_i, EC 6.3.1.-
   H(+) + diphosphate(3-) + N-acetylmuramoyl-L-alanyl-D-isoglutaminyl-N-(β-D-asparaginyl)-L-lysyl-D-alanyl-D-alanine-diphosphoundecaprenyl-N-acetylglucosamine + AMP ⇌ N-acetylmuramoyl-L-alanyl-D-isoglutaminyl-N-(β-D-asparatyl)-L-lysyl-D-alanyl-D-alanine-diphosphoundecaprenyl-N-acetylglucosamine + NH4(+) + ATP  (intracellular)
   Genes: MetaCyc_GH9O_4811_MONOMER

615. MNXR57681_i, EC 3.5.1.-, 3.5.1.19
   pyrazinecarboxamide + H2O ⇌ pyrazine-2-carboxylate + NH4(+)  (intracellular)
   Genes: MetaCyc_GH9O_2048_MONOMER

616. MNXR37222_i, EC 2.5.1.61
   4 H(+) + H2O + 4 porphobilinogen(1-) ⇌ 4 H(+) + 4 NH4(+) + hydroxymethylbilane  (intracellular)
   Genes: MetaCyc_GH9O_4876_MONOMER

617. MNXR32575_i, EC 4.2.1.75
   H2O + uroporphyrinogen III(8-) ⇌ hydroxymethylbilane  (intracellular)
   Genes: MetaCyc_GH9O_4875_MONOMER

618. MNXR24109_i, EC 3.5.4.-
   H2O + [tRNAArg2]-adenosine34 ⇌ NH4(+) + [tRNAArg2]-inosine34  (intracellular)
   Genes: MetaCyc_GH9O_356_MONOMER

619. MNXR63351_i
   2 H(+) + H2O + dioxygen + 4-Imidazolone-5-propanoate ⇌ NH4(+) + formate + 4-oxoglutaramate  (intracellular)

620. MNXR37985_i
   H2O + 4-deoxy-4-formamido-α-L-arabinopyranosyl ditrans,octacis-undecaprenyl phosphate ⇌ 4-amino-4-deoxy-alpha-L-arabinopyranosyl ditrans,octacis-undecaprenyl phosphate + formate  (intracellular)

621. MNXR63857_i, EC 2.4.2.43
   2 4-amino-4-deoxy-alpha-L-arabinopyranosyl ditrans,octacis-undecaprenyl phosphate + Kdo2-lipid A(6-) ⇌ (beta-L-Ara4N)2-(KDO)2-lipid A(2-) + 2 ditrans,octacis-undecaprenyl phosphate  (intracellular)
   Genes: MetaCyc_GH9O_678_MONOMER

622. MNXR63867_i, EC 2.7.8.30
   UDP + 4-deoxy-4-formamido-α-L-arabinopyranosyl ditrans,octacis-undecaprenyl phosphate ⇌ UDP-4-deoxy-4-formamido-beta-L-arabinose + ditrans,octacis-undecaprenyl phosphate  (intracellular)
   Genes: MetaCyc_GH9O_681_MONOMER

623. glycinamide ribonucleotide transformylase, EC 2.1.2.-
   H(+) + N(2)-formyl-N(1)-(5-phospho-D-ribosyl)glycinamide(2-) + ADP + phosphate ⇌ ATP + formate + N(1)-(5-phospho-D-ribosyl)glycinamide(1-)  (intracellular)
   Genes: MetaCyc_GH9O_442_MONOMER or MetaCyc_GH9O_1284_MONOMER

624. MNXR22864_i
   H2O + formyl-isoglutamine ⇌ formate + L-isoglutamine  (intracellular)

625. MNXR62898_i, EC 4.1.99.-
   H2O + octadecanal ⇌ H(+) + heptadecane + formate  (intracellular)

626. Octadecanal alkane-lyase, EC 4.1.99.5
   H2O + heptadecane + formate + 2 NADP(+) ⇌ H(+) + octadecanal + dioxygen + 2 NADPH  (intracellular)

627. MNXR62451_i, EC 1.2.1.80
   H(+) + NADPH + a stearoyl-[acp] ⇌ octadecanal + NADP(+) + holo-[acyl-carrier protein]  (intracellular)

628. MNXR62885_i, EC 6.2.1.20
   diphosphate(3-) + AMP + a palmitoyl-[acp] ⇌ palmitate + ATP + holo-[acyl-carrier protein]  (intracellular)

629. RXN3O-1803
   a palmitoyl-[acp] + a malonyl-[acp] ⇌ a 3-oxo-stearoyl-[acp] + CO(2) + holo-[acyl-carrier protein]  (intracellular)

630. MNXR62886_i, EC 6.2.1.20
   stearate + ATP + holo-[acyl-carrier protein] ⇌ diphosphate(3-) + AMP + a stearoyl-[acp]  (intracellular)

631. MNXR24126_i
   diphosphate(3-) + AMP + a tRNA 2-thiouridine34 + a [TusE sulfur carrier protein]-L-cysteine ⇌ a tRNA uridine34 + a [TusE sulfur carrier protein]-S-sulfanylcysteine + ATP  (intracellular)
   Genes: MetaCyc_GH9O_2277_MONOMER

632. MNXR54932_i, EC 6.2.1.20
   ATP + laurate + holo-[acyl-carrier protein] ⇌ diphosphate(3-) + AMP + a dodecanoyl-[acp]  (intracellular)
   Genes: MetaCyc_GH9O_3736_MONOMER

633. MNXR63196_i, EC 6.3.4.19
   2 H(+) + diphosphate(3-) + AMP + a [tRNAIle2]-2-lysidine34 ⇌ a [tRNAIle2]-cytidine34 + ATP + L-lysinium(1+)  (intracellular)
   Genes: MetaCyc_GH9O_300_MONOMER

634. MNXR62640_i, EC 2.5.1.3
   2 H(+) + 2-Methyl-4-amino-5-hydroxymethylpyrimidine diphosphate + 2-(2-carboxy-4-methylthiazol-5-yl)ethyl phosphate ⇌ diphosphate(3-) + CO(2) + thiamine(1+) monophosphate(2-)  (intracellular)
   Genes: MetaCyc_GH9O_5142_MONOMER

635. MNXR24053_i
   CO(2) + Cl(-) + protoanemonin ⇌ (2-chloro-5-oxo-2,5-dihydro-2-furyl)acetate  (intracellular)

636. MNXR13050_i
   H2O + (2-chloro-5-oxo-2,5-dihydro-2-furyl)acetate ⇌ 2 H(+) + Cl(-) + maleylacetate  (intracellular)

637. MNXR61974_i, EC 2.5.1.18
   H(+) + 2,4-dinitrophenyl-S-glutathione + Cl(-) ⇌ 1-chloro-2,4-dinitrobenzene + glutathione  (intracellular)
   Genes: MetaCyc_GH9O_3912_MONOMER or MetaCyc_GH9O_4566_MONOMER

638. MNXR62674_i, EC 1.8.4.9
   3 H(+) + selenous acid + AMP + glutathione disulfide(2-) ⇌ 2 H(+) + adenosine 5'-phosphoselenate + 2 glutathione  (intracellular)

639. MNXR23095_i
   glutathione + intracellular S0 ⇌ S-sulfanylglutathionate(1-)  (intracellular)

640. MNXR37333_i
   2 H(+) + 2 S-sulfanylglutathionate(1-) ⇌ bisorganyltrisulfane + hydrogen sulfide  (intracellular)

641. MNXR20655_i, EC 1.8.4.-
   2 glutathione + an oxidized glutaredoxin ⇌ glutathione disulfide(2-) + a reduced glutaredoxin  (intracellular)

642. MNXR24028_i, EC 1.20.4.1
   H2O + arsenite(1-) + an oxidized glutaredoxin ⇌ a reduced glutaredoxin + arsenate(2-)  (intracellular)
   Genes: MetaCyc_GH9O_5408_MONOMER

643. MNXR37677_i, EC 2.4.2.1
   purine ribonucleoside + arsenate(2-) ⇌ ribose-1-arsenate + purine nucleobase  (intracellular)
   Genes: MetaCyc_GH9O_532_MONOMER or MetaCyc_GH9O_5740_MONOMER

644. RXN-14029
   a purine 2'-deoxyribonucleoside: + phosphate ⇌ purine nucleobase + 2-deoxy-alpha-D-ribose 1-phosphate(2-)  (intracellular)
   Genes: MetaCyc_GH9O_532_MONOMER or MetaCyc_GH9O_5740_MONOMER

645. MNXR37237_i, EC 2.4.2.1
   purine ribonucleoside + phosphate ⇌ alpha-D-ribose 1-phosphate(2-) + purine nucleobase  (intracellular)
   Genes: MetaCyc_GH9O_532_MONOMER or MetaCyc_GH9O_5740_MONOMER

646. R03758, EC 1.1.1.103
   2 H(+) + L-2-amino-3-oxobutanoate ⇌ ammonioacetone + CO(2)  (intracellular)

647. MNXR24112_i, EC 1.2.4.1
   H(+) + pyruvate + a [pyruvate dehydrogenase E2 protein] N6-lipoyl-L-lysine ⇌ CO(2) + a [pyruvate dehydrogenase E2 protein] N6-S-acetyldihydrolipoyl-L-lysine  (intracellular)
   Genes: MetaCyc_GH9O_188_MONOMER or MetaCyc_GH9O_2586_MONOMER

648. MNXR62612_i
   Thiamine diphosphate + a [pyruvate dehydrogenase E2 protein] N6-S-acetyldihydrolipoyl-L-lysine ⇌ a [pyruvate dehydrogenase E2 protein] N6-lipoyl-L-lysine + 2-Hydroxyethyl-ThPP  (intracellular)
   Genes: MetaCyc_GH9O_188_MONOMER or MetaCyc_GH9O_2586_MONOMER

649. 2-Acetolactate pyruvate-lyase (carboxylating), EC 2.2.1.6
   pyruvate + 2-Hydroxyethyl-ThPP ⇌ H(+) + 2-acetyllactate + Thiamine diphosphate  (intracellular)
   Genes: SPUL_0124 or SPUL_3522 or SPUL_3771 or SPUL_3772

650. MNXR57101_i, EC 2.7.6.2
   H(+) + AMP + Thiamine diphosphate ⇌ ATP + thiamine(1+)  (intracellular)

651. MNXR5103_i, EC 2.7.1.89
   H(+) + thiamine(1+) monophosphate(2-) + ADP ⇌ ATP + thiamine(1+)  (intracellular)
   Genes: MetaCyc_GH9O_2311_MONOMER

652. MNXR5047_i, EC 3.1.3.2
   H2O + thiamine(1+) monophosphate(2-) ⇌ thiamine(1+) + phosphate  (intracellular)
   Genes: MetaCyc_GH9O_5223_MONOMER

653. MNXR9219_i, EC 2.1.1.196
   2 H(+) + S-adenosyl-L-methionine + cobalt-precorrin-7 ⇌ CO(2) + S-adenosyl-L-homocysteine + cobalt-precorrin-8x  (intracellular)
   Genes: MetaCyc_GH9O_1072_MONOMER

654. MNXR37818_i
   cobalt-precorrin-8x ⇌ cobyrinate  (intracellular)
   Genes: MetaCyc_GH9O_1070_MONOMER

655. MNXR17541_i, EC 2.1.1.-
   H(+) + S-adenosyl-L-homocysteine + cobalt-precorrin-7 ⇌ S-adenosyl-L-methionine + cobalt-precorrin-6B  (intracellular)
   Genes: MetaCyc_GH9O_1072_MONOMER

656. MNXR1262_i
   H(+) + cobalt-precorrin-6A + NADPH ⇌ cobalt-precorrin-6B + NADP(+)  (intracellular)
   Genes: MetaCyc_GH9O_1077_MONOMER

657. 5,6,7,8-tetrahydropteridine:NADP+ oxidoreductase, EC 1.5.1.34
   H(+) + 6,7-dihydropteridine + NADPH ⇌ 5,6,7,8-tetrahydropteridine + NADP(+)  (intracellular)
   Genes: MetaCyc_GH9O_2979_MONOMER

658. MNXR22677_i
   H(+) + N-acetyl-L-2-aminoadipate 6-phosphate + NADPH ⇌ N-acetyl-L-2-aminoadipate semialdehyde + NADP(+) + phosphate  (intracellular)
   Genes: MetaCyc_GH9O_5096_MONOMER

659. MNXR37817_i, EC 2.1.1.133
   S-adenosyl-L-homocysteine + cobalt-precorrin-5A ⇌ S-adenosyl-L-methionine + cobalt-precorrin-4  (intracellular)
   Genes: MetaCyc_GH9O_1074_MONOMER

660. MNXR37816_i, EC 2.1.1.131
   H(+) + S-adenosyl-L-methionine + cobalt-precorrin-3 ⇌ S-adenosyl-L-homocysteine + cobalt-precorrin-4  (intracellular)
   Genes: MetaCyc_GH9O_1076_MONOMER

661. MNXR37815_i, EC 2.1.1.151
   H(+) + S-adenosyl-L-homocysteine + cobalt-precorrin-3 ⇌ S-adenosyl-L-methionine + cobalt-precorrin-2  (intracellular)
   Genes: MetaCyc_GH9O_1079_MONOMER

662. MNXR36765_i, EC 2.1.1.131
   2 H(+) + precorrin-4(8-) + S-adenosyl-L-homocysteine ⇌ S-adenosyl-L-methionine + precorrin-3B  (intracellular)
   Genes: MetaCyc_GH9O_1076_MONOMER

663. MNXR9218_i, EC 2.1.1.195
   2 H(+) + S-adenosyl-L-homocysteine + cobalt-precorrin-6A ⇌ S-adenosyl-L-methionine + cobalt-precorrin-5B  (intracellular)
   Genes: MetaCyc_GH9O_1071_MONOMER

664. MNXR9226_i, EC 3.7.1.12
   H2O + cobalt-precorrin-5A ⇌ H(+) + cobalt-precorrin-5B + acetaldehyde  (intracellular)
   Genes: MetaCyc_GH9O_1075_MONOMER

665. fluoroacetaldehyde:L-threonine aldehydetransferase, EC 2.2.1.8
   4-fluoro-L-threonine zwitterion + acetaldehyde ⇌ L-threonine zwitterion + fluoroacetaldehyde  (intracellular)

666. MNXR63891_i, EC 4.1.2.5
   2-amino-3-hydroxybutanoic acid ⇌ glycine + acetaldehyde  (intracellular)
   Genes: MetaCyc_GH9O_373_MONOMER

667. MNXR22261_i, EC 1.4.3.19
   H(+) + 2-iminoacetate + hydrogen peroxide ⇌ glycine + dioxygen  (intracellular)

668. MNXR3652_i, EC 1.5.3.2
   H2O + N(alpha)-methyl-L-tryptophan zwitterion + dioxygen ⇌ hydrogen peroxide + formaldehyde + L-tryptophan zwitterion  (intracellular)
   Genes: MetaCyc_GH9O_2367_MONOMER

669. methanol:hydrogen-peroxide oxidoreductase, EC 1.11.1.21, 1.11.1.6, 1.11.1.7
   2 H2O + formaldehyde ⇌ methanol + hydrogen peroxide  (intracellular)
   Genes: SPUL_1135 or SPUL_3550

670. MNXR37225_i, EC 3.1.1.11
   H2O + a pectin ⇌ methanol + a pectate  (intracellular)
   Genes: MetaCyc_GH9O_2730_MONOMER

671. MNXR22497_i, EC 3.1.1.11
   methanol + a homogalacturonan ⇌ methylesterified 1,4-α-D-galacturonosyl + H2O  (intracellular)
   Genes: MetaCyc_GH9O_2730_MONOMER

672. R09093
   (6R)-5,10-methylenetetrahydrofolate + H2O ⇌ formaldehyde + (6S)-5,6,7,8-tetrahydrofolate  (intracellular)

673. L-phenylalanine,tetrahydrobiopterin:oxygen oxidoreductase(4-hydroxylating), EC 1.14.16.1
   5,6,7,8-tetrahydrobiopterin + dioxygen + L-phenylalanine ⇌ 4a-hydroxytetrahydrobiopterin + L-tyrosine zwitterion  (intracellular)

674. MNXR57578_i, EC 4.1.99.19
   2 H(+) + 2-iminoacetate + 5'-deoxyadenosine + L-methionine zwitterion + 4-methylphenol + an oxidized electron acceptor ⇌ S-adenosyl-L-methionine + AH2 + L-tyrosine zwitterion  (intracellular)
   Genes: MetaCyc_GH9O_5138_MONOMER

675. MNXR24277_i
   S-adenosyl-L-homocysteine + a methylated ribosomal protein L11 ⇌ S-adenosyl-L-methionine + a non-methylated ribosomal protein L11  (intracellular)
   Genes: MetaCyc_GH9O_4204_MONOMER

676. MNXR64212_i, EC 2.1.1.35
   H(+) + S-adenosyl-L-homocysteine + a tRNA containing 5-methyluridine54 ⇌ S-adenosyl-L-methionine + a tRNA uridine54  (intracellular)
   Genes: MetaCyc_GH9O_5104_MONOMER

677. MNXR57399_i, EC 2.1.1.189
   H(+) + 5-methyluracil747 in 23S rRNA + S-adenosyl-L-homocysteine ⇌ uracil747 in 23S rRNA + S-adenosyl-L-methionine  (intracellular)
   Genes: MetaCyc_GH9O_3669_MONOMER

678. MNXR49698_i, EC 2.1.1.-
   S-adenosyl-L-homocysteine + a methylated methyl acceptor ⇌ S-adenosyl-L-methionine + a demethylated methyl acceptor  (intracellular)

679. S-Adenosyl-L-methionine:unsaturated-phospholipid methyltransferase (cyclizing), EC 2.1.1.79
   H(+) + S-adenosyl-L-homocysteine + a phospholipid cyclopropane fatty acid ⇌ a phospholipid olefinic fatty acid + S-adenosyl-L-methionine  (intracellular)
   Genes: MetaCyc_GH9O_1894_MONOMER

680. MNXR19361_i, EC 2.1.1.77
   H(+) + S-adenosyl-L-homocysteine + a protein L-β-isoaspartate α-methyl ester ⇌ S-adenosyl-L-methionine + a [protein]-L-β-isoaspartate  (intracellular)
   Genes: MetaCyc_GH9O_3631_MONOMER

681. MNXR22215_i
   2 Fe(2+) + 2 dioxygen ⇌ 2 Fe(3+) + 2 superoxide  (intracellular)

682. MNXR62621_i
   H(+) + Fe(2+) + hydrogen peroxide ⇌ Fe(3+) + H2O + hydroxyl  (intracellular)

683. MNXR62372_i
   H(+) + 8-oxo-dGTP ⇌ dGTP(3-) + hydroxyl  (intracellular)

684. MNXR62371_i
   H(+) + 8-oxo-GTP ⇌ GTP + hydroxyl  (intracellular)

685. superoxide:superoxide oxidoreductase, EC 1.15.1.1
   2 H(+) + 2 superoxide ⇌ hydrogen peroxide + dioxygen  (intracellular)
   Genes: MetaCyc_GH9O_1878_MONOMER or MetaCyc_GH9O_1888_MONOMER

686. R09996
   dioxygen + dinitrogen ⇌ 2 nitric oxide  (intracellular)

687. MNXR20832_i, EC 1.14.13.1
   2 H(+) + NADH(2-) + 5-methylsalicylate + dioxygen ⇌ CO(2) + H2O + NAD(+) + 4-methylcatechol  (intracellular)
   Genes: MetaCyc_GH9O_839_MONOMER

688. MNXR63219_i
   H(+) + a 2(R)-hydroperoxy fatty acid ⇌ CO(2) + H2O + fatty aldehyde  (intracellular)

689. MNXR62608_i, EC 4.1.1.32
   CO(2) + phosphoenolpyruvate + IDP ⇌ ITP(3-) + oxaloacetate  (intracellular)
   Genes: MetaCyc_GH9O_4345_MONOMER or MetaCyc_GH9O_5094_MONOMER

690. MNXR20176_i, EC 6.3.4.15
   a biotinylated [BCCP monomer] + diphosphate(3-) + AMP ⇌ a [biotin-carboxyl-carrier protein monomer] + ATP + biotin  (intracellular)
   Genes: MetaCyc_GH9O_5115_MONOMER

691. MNXR63936_i, EC 1.-.-.-
   thioredoxin + biotinate sulfoxide ⇌ thioredoxin disulfide + H2O + biotin  (intracellular)
   Genes: MetaCyc_GH9O_4517_MONOMER

692. Biotin:apo-[propionyl-CoA:carbon-dioxide ligase (ADP-forming)], EC 6.3.4.10
   diphosphate(3-) + AMP + [propionyl-CoA:carbon-dioxide ligase (ADP-forming)] ⇌ apo-[propionyl-CoA:carbon-dioxide ligase (ADP-forming)] + ATP + biotin  (intracellular)
   Genes: MetaCyc_GH9O_5115_MONOMER

693. Biotin:apo[methylmalonyl-CoA:pyruvate carboxyltransferase] ligase (AMP-forming), EC 6.3.4.11, 6.3.4.9
   ATP + biotin + a calmodulin L-lysine ⇌ diphosphate(3-) + AMP + [3-methylcrotonoyl-CoA:carbon-dioxide ligase(ADP-forming)]  (intracellular)
   Genes: MetaCyc_GH9O_5115_MONOMER

694. MNXR20058_i, EC 6.3.4.9
   diphosphate(3-) + AMP + [methylmalonyl-CoA:pyruvate carboxytransferase] ⇌ a apo-[methylmalonyl-CoA:pyruvate carboxytransferase] + ATP + biotin  (intracellular)
   Genes: MetaCyc_GH9O_5115_MONOMER

695. Acid:CoA ligase (AMP-forming), EC 6.2.1.2
   diphosphate(3-) + AMP + acyl-CoA ⇌ CoA + ATP + fatty acid anion  (intracellular)
   Genes: MetaCyc_GH9O_1981_MONOMER

696. Acyl phosphate phosphohydrolase, EC 3.6.1.7
   H(+) + fatty acid anion + phosphate ⇌ acyl monophosphate + H2O  (intracellular)
   Genes: MetaCyc_GH9O_2470_MONOMER

697. Acyl-CoA hydrolase, EC 3.1.2.18, 3.1.2.19, 3.1.2.20
   H2O + acyl-CoA ⇌ H(+) + CoA + fatty acid anion  (intracellular)
   Genes: MetaCyc_GH9O_3103_MONOMER

698. MNXR63924_i, EC 2.4.1.-
   2 H(+) + diphosphate(3-) + AMP + glutamyl-queuosine at position 34 of a tRNAAsp ⇌ ATP + L-glutamate + queuosine at position 34 of a tRNAAsp  (intracellular)
   Genes: MetaCyc_GH9O_235_MONOMER

699. MNXR62071_i, EC 2.7.7.19
   ATP + messenger RNA ⇌ diphosphate(3-) + messenger RNA  (intracellular)
   Genes: MetaCyc_GH9O_234_MONOMER

700. 2,3-dihydroxybenzoate:L-serine ligase, EC 6.3.2.14
   3 H(+) + 6 diphosphate(3-) + 6 AMP + enterobactin ⇌ 6 ATP + 3 2,3-dihydroxybenzoate + 3 L-serine  (intracellular)
   Genes: MetaCyc_GH9O_2960_MONOMER or MetaCyc_GH9O_2968_MONOMER

701. MNXR21418_i, EC 2.7.7.80
   a carboxy-adenylated small subunit of molybdopterin synthase + diphosphate(3-) ⇌ a small subunit of molybdopterin synthase + ATP  (intracellular)

702. MNXR63502_i, EC 2.7.7.75
   H(+) + ATP + molybdopterin(3-) ⇌ diphosphate(3-) + adenylyl-molybdopterin  (intracellular)
   Genes: MetaCyc_GH9O_8_MONOMER

703. adenylyl-molybdopterin:molybdate molybdate transferase (AMP-forming), EC 2.10.1.1
   H(+) + molybdic acid + adenylyl-molybdopterin ⇌ 3 H(+) + AMP + H2O + MoO2-molybdopterin cofactor  (intracellular)
   Genes: MetaCyc_GH9O_2648_MONOMER

704. MNXR64146_i, EC 6.2.1.-
   diphosphate(3-) + AMP + a (R)-2-hydroxy straight chain 2,3,4-saturated fatty acyl CoA ⇌ CoA + ATP + a (R)-2-hydroxy straight chain 2,3,4-saturated fatty acid  (intracellular)

705. MNXR61616_i, EC 2.7.7.61
   2 H(+) + a citrate lyase apo-[acyl-carrier protein] + 2'-(5''-triphosphoribosyl)-3'-dephospho-CoA ⇌ diphosphate(3-) + a citrate lyase holo-[acyl-carrier protein]  (intracellular)
   Genes: MetaCyc_GH9O_2933_MONOMER

706. MNXR63945_i, EC 3.1.7.2
   H(+) + diphosphate(3-) + GTP ⇌ H(+) + guanosine 3'-diphosphate 5'-triphosphate + H2O  (intracellular)
   Genes: MetaCyc_GH9O_4632_MONOMER

707. MNXR37323_i, EC 6.2.1.-
   diphosphate(3-) + AMP + OPC8-CoA ⇌ CoA + ATP + 3-oxo-2-(cis-2'-pentenyl)-cyclopentane-1-octanoate  (intracellular)

708. MNXR61474_i, EC 1.8.4.12
   thioredoxin + a protein-L-methionine-(R)-S-oxide ⇌ thioredoxin disulfide + H2O + L-methionine zwitterion  (intracellular)
   Genes: MetaCyc_GH9O_2051_MONOMER

709. Formyl-L-methionyl peptide amidohydrolase, EC 3.5.1.88
   H2O + formyl-L-methionyl peptide ⇌ H(+) + formate + methionyl peptide  (intracellular)
   Genes: MetaCyc_GH9O_4238_MONOMER

710. 2,3-diaminopropanoate ammonia-lyase (adding water; pyruvate-forming), EC 4.3.1.15
   H(+) + 3-amino-L-alanine + H2O ⇌ 2 NH4(+) + pyruvate  (intracellular)
   Genes: MetaCyc_GH9O_2503_MONOMER

711. MNXR61446_i, EC 1.1.2.5
   2 H(+) + 2 a reduced cytochrome c-553 + pyruvate ⇌ 2 an oxidized cytochrome c-553 + (R)-lactate  (intracellular)
   Genes: MetaCyc_GH9O_850_MONOMER or MetaCyc_GH9O_1622_MONOMER

712. MNXR61613_i, EC 2.7.3.9
   pyruvate + 3'-phospho-L-histidine ⇌ a [protein]-L-histidine + phosphoenolpyruvate  (intracellular)
   Genes: MetaCyc_GH9O_520_MONOMER

713. 3-mercaptopyruvate:cyanide sulfurtransferase, EC 2.8.1.2
   H(+) + pyruvate + isothiocyanic acid ⇌ H(+) + 3-mercaptopyruvate + hydrogen cyanide  (intracellular)
   Genes: MetaCyc_GH9O_403_MONOMER

714. MNXR22557_i
   pyruvate + hydroxylamine ⇌ H2O + pyruvate oxime  (intracellular)

715. MNXR61854_i, EC 4.1.3.3
   pyruvate + N-acetyl-alpha-D-mannosamine ⇌ N-acetylneuraminate  (intracellular)
   Genes: MetaCyc_GH9O_4153_MONOMER

716. MNXR63875_i, EC 6.4.1.2
   a biotinylated [BCCP dimer] + malonyl-CoA ⇌ a carboxylated-biotinylated [BCCP dimer] + acetyl-CoA(4-)  (intracellular)

717. MNXR22346_i, EC 3.1.2.-
   H2O + 3-[(3aS,4S,5R,7aS)-5-hydroxy-7a-methyl-1-oxo-octahydro-1H-inden-4-yl]-3-oxopropanoyl-CoA ⇌ H(+) + 3-[(3aS,4S,5R,7aS)-5-hydroxy-7a-methyl-1-oxo-octahydro-1H-indene-4-carboxylate + acetyl-CoA(4-)  (intracellular)

718. MNXR20332_i, EC 5.3.3.8
   a cis-3-enoyl-CoA ⇌ a trans-2-enoyl-CoA  (intracellular)
   Genes: MetaCyc_GH9O_4929_MONOMER

719. MNXR61807_i, EC 3.4.24.-, 3.4.24.55, 3.4.24.76, 3.4.24.77
   H2O + protein polypeptide chain ⇌ a peptide  (intracellular)
   Genes: MetaCyc_GH9O_568_MONOMER or MetaCyc_GH9O_887_MONOMER or MetaCyc_GH9O_1288_MONOMER or MetaCyc_GH9O_1526_MONOMER or MetaCyc_GH9O_2045_MONOMER or MetaCyc_GH9O_4075_MONOMER or MetaCyc_GH9O_4186_MONOMER

720. ATP:protein phosphotransferase, EC 2.7.1.13, 2.7.11.1, 2.7.11.10, 2.7.11.11, 2.7.11.12, 2.7.11.13, 2.7.11.17, 2.7.11.21, 2.7.11.22, 2.7.11.24, 2.7.11.25, 2.7.11.30, 2.7.11.8, 2.7.11.9, 2.7.12.1, 2.7.12.2
   ATP + protein polypeptide chain ⇌ a phosphoprotein + ADP  (intracellular)
   Genes: MetaCyc_GH9O_4945_MONOMER

721. Phosphoprotein phosphohydrolase, EC 3.1.3.16
   H2O + a phosphoprotein ⇌ protein polypeptide chain + phosphate  (intracellular)
   Genes: MetaCyc_GH9O_3607_MONOMER

722. L-Leucyl-tRNA:protein leucyltransferase, EC 2.3.2.6
   Leu-tRNA(Leu) + protein polypeptide chain ⇌ L-leucyl-protein + polynucleotide  (intracellular)
   Genes: MetaCyc_GH9O_2564_MONOMER

723. MNXR61873_i, EC 3.1.1.29
   H2O + N-substituted aminoacyl-tRNA ⇌ an N-substituted amino acid + polynucleotide  (intracellular)
   Genes: MetaCyc_GH9O_1441_MONOMER

724. MNXR63853_i
   polynucleotide ⇌ tRNA containing 5,6-dihydrouridine  (intracellular)
   Genes: MetaCyc_GH9O_840_MONOMER or MetaCyc_GH9O_4208_MONOMER or MetaCyc_GH9O_5215_MONOMER

725. MNXR63856_i
   sn-glycerol 1-phosphate(2-) + a diacylglycerol prolipoprotein ⇌ a prolipoprotein + sn-glycerol 3-phosphate(2-)  (intracellular)
   Genes: MetaCyc_GH9O_3724_MONOMER

726. MNXR63889_i
   H(+) + ADP + 3-(3-sn-phosphatidyl)-sn-glycerol 1-phosphate ⇌ ATP + sn-glycerol 3-phosphate(2-)  (intracellular)
   Genes: MetaCyc_GH9O_881_MONOMER

727. UDP-N-acetylmuramoyl-L-alanyl-D-glutamyl-6-carboxy-L-lysyl-D-alanyl-D-alanine carboxypeptidase, EC 3.4.17.8
   D-alanine zwitterion + UDP-N-acetylmuramoyl-L-alanyl-D-glutamyl-meso-2,6-diaminoheptanedioate-D-alanine(4-) ⇌ UDP-N-acetylmuramoyl-L-alanyl-D-glutamyl-6-carboxy-L-lysyl-D-alanyl-D-alanine + H2O  (intracellular)
   Genes: MetaCyc_GH9O_1039_MONOMER or MetaCyc_GH9O_4106_MONOMER

728. MNXR62278_i, EC 3.4.16.4
   H(+) + a peptidoglycan with D,D cross-link (S. aureus) + 4 D-alanine zwitterion + Undecaprenyl diphosphate ⇌ 2 a peptidoglycan dimer (S. aureus) + 3 H2O  (intracellular)
   Genes: MetaCyc_GH9O_1039_MONOMER or MetaCyc_GH9O_4106_MONOMER

729. MNXR62348_i, EC 3.4.16.4
   a peptidoglycan dimer (meso-diaminopimelate containing) + 2 H2O ⇌ a peptidoglycan with D,D cross-links (meso-diaminopimelate containing) + 2 D-alanine zwitterion + Undecaprenyl diphosphate  (intracellular)
   Genes: MetaCyc_GH9O_1039_MONOMER or MetaCyc_GH9O_4106_MONOMER

730. MNXR62358_i, EC 3.4.16.4
   H(+) + a peptidoglycan with D,D cross-link (E. faecium) + 4 D-alanine zwitterion + Undecaprenyl diphosphate ⇌ 2 a peptidoglycan dimer (E. faeciums) + 3 H2O  (intracellular)
   Genes: MetaCyc_GH9O_1039_MONOMER or MetaCyc_GH9O_4106_MONOMER

731. MNXR19851_i, EC 3.4.16.4
   D-alanine zwitterion + a N-acetylglucosamine--N-acetylmuramyl-(tetrapeptide) pyrophosphoryl-undecaprenol ⇌ a lipid II + H2O  (intracellular)
   Genes: MetaCyc_GH9O_1039_MONOMER or MetaCyc_GH9O_4106_MONOMER